Vitamin B6 metabolism in Levilactobacillus brevis
Subsystem of Lactobacillus brevis strain Lb1595 (Tjmoutinho/Lactobacillus), a genome-scale metabolic model of Levilactobacillus brevis. It holds 5 reactions and 2 genes.
The model file names no subsystems; reactions are grouped by the subsystem or pathway that their identifiers have in BiGG, VMH, KEGG or MetaCyc, so a group may be only a fragment of its pathway.

reaction | equation | compartment | EC | gene rule | PMID
rxn01331_c: D-erythrose 4-phosphate:NAD+ oxidoreductase | H2O + NAD + D-Erythrose4-phosphate → NADH + 2 H+ + 4-Phosphoerythronate | cytosol | 1.2.1.72 | 1580__SBML_DOT?SBML_DOT__peg_._1798 | -
rxn00124_c: ATP:pyridoxal 5'-phosphotransferase | ATP + Pyridoxal ⇌ ADP + Pyridoxal phosphate + H+ | cytosol | 2.7.1.35 | 1580__SBML_DOT?SBML_DOT__peg_._1371 | -
rxn01396_c: ATP:pyridoxine 5'-phosphotransferase | ATP + Pyridoxol ⇌ ADP + H+ + Pyridoxine phosphate | cytosol | 2.7.1.-, 2.7.1.35 | 1580__SBML_DOT?SBML_DOT__peg_._1371 | -
rxn01807_c: ATP:pyridoxal 5'-phosphotransferase | ATP + PM ⇌ ADP + H+ + Pyridoxamine phosphate | cytosol | 2.7.1.35 | 1580__SBML_DOT?SBML_DOT__peg_._1371 | -
rxn05144_c: Pyridoxal 5-phosphate synthase | L-Glutamine + Glyceraldehyde3-phosphate + D-Ribulose5-phosphate → 3 H2O + Phosphate + Pyridoxal phosphate + L-Glutamate + H+ | cytosol | - | - | -

Genes: 1580__SBML_DOT?SBML_DOT__peg_._1798, 1580__SBML_DOT?SBML_DOT__peg_._1371